Sulfur metabolism - Prochlorococcus marinus MIT 9215
KEGG pathway pmh00920
Organism: Prochlorococcus marinus MIT 9215 (Prokaryotes > Bacteria > Cyanobacteriota > Prochlorococcus)
Genes are placed on KEGG's reference pathway by orthology. The organism may not use every step.
Class: Metabolism > Energy metabolism

Sulfur is an essential element for life and the metabolism of organic sulfur compounds plays an important role in the global sulfur cycle. Sulfur occurs in various oxidation states ranging from +6 in sulfate to -2 in sulfide (H2S). Sulfate reduction can occur in both an energy consuming assimilatory pathway and an energy producing dissimilatory pathway. The assimilatory pathway, which is found in a wide range of organisms, produces reduced sulfur compounds for the biosynthesis of S-containing amino acids and does not lead to direct excretion of sulfide. In the dissimilatory pathway, which is restricted to obligatory anaerobic bacterial and archaeal lineages, sulfate (or sulfur) is the terminal electron acceptor of the respiratory chain producing large quantities of inorganic sulfide. Both pathways start from the activation of sulfate by reaction with ATP to form adenylyl sulfate (APS). In the assimilatory pathway APS is converted to 3'-phosphoadenylyl sulfate (PAPS) and then reduced to sulfite, and sulfite is further reduced to sulfide by the assimilatory sulfite reductase. In the dissimilatory pathway APS is directly reduced to sulfite, and sulfite is further reduced to sulfide by the dissimilatory sulfite reductase. The capacity for oxidation of sulfur is quite widespread among bacteria and archaea, comprising phototrophs and chemolithoautotrophs. The SOX (sulfur-oxidation) system is a well-known sulfur oxidation pathway and is found in both photosynthetic and non-photosynthetic sulfur-oxidizing bacteria. Green sulfur bacteria and purple sulfur bacteria carry out anoxygenic photosynthesis with reduced sulfur compounds such as sulfide and elemental sulfur, as well as thiosulfate (in some species with the SOX system), as the electron donor for photoautotrophic growth. In some chemolithoautotrophic sulfur oxidizers (such as Thiobacillus denitrificans), it has been suggested that dissimilatory sulfur reduction enzymes operate in the reverse direction, forming a sulfur oxidation pathway from sulfite to APS and then to sulfate.

Assimilatory sulfate reduction, sulfate => H2S (module M00176, complete in this genome):
Step 1: Sulfate <=> Adenylyl sulfate. ATP + Sulfate <=> Diphosphate + Adenylyl sulfate (R00529, EC 2.7.7.4). Catalysed by sulfate adenylyltransferase: met3 (P9215_02491).
Step 2: Adenylyl sulfate => 3'-Phosphoadenylyl sulfate. ATP + Adenylyl sulfate <=> ADP + 3'-Phosphoadenylyl sulfate (R00509, EC 2.7.1.25). Catalysed by adenylylsulfate kinase: cysC (P9215_01841).
Step 3: 3'-Phosphoadenylyl sulfate => Sulfite. Thioredoxin + 3'-Phosphoadenylyl sulfate <=> Thioredoxin disulfide + Sulfite + Adenosine 3',5'-bisphosphate (R02021, EC 1.8.4.8). Catalysed by phosphoadenosine phosphosulfate reductase: cysH (P9215_00941).
Step 4: Sulfite <=> Hydrogen sulfide. Hydrogen sulfide + 6 Oxidized ferredoxin + 3 H2O <=> Sulfite + 6 Reduced ferredoxin + 6 H+ (R00859, EC 1.8.7.1). Catalysed by sulfite reductase (ferredoxin): sir (P9215_08521).

Cysteine biosynthesis, serine => cysteine (module M00021, complete in this genome):
Step 1: L-Serine => O-Acetyl-L-serine. L-Serine + Acetyl-CoA <=> O-Acetyl-L-serine + CoA (R00586, EC 2.3.1.30). Catalysed by serine O-acetyltransferase: cysE (P9215_19121).
Step 2: O-Acetyl-L-serine + Hydrogen sulfide => L-Cysteine. O-Acetyl-L-serine + Hydrogen sulfide <=> L-Cysteine + Acetate (R00897, EC 2.5.1.47). Catalysed by cysteine synthase: cysK (P9215_01411), cysK (P9215_04831).

Further reactions:
- Sulfate <=> Adenylyl sulfate. ADP + Sulfate <=> Orthophosphate + Adenylyl sulfate (R00530, EC 2.7.7.5). Catalysed by sulfate adenylyltransferase (ADP) / ATP adenylyltransferase: apa2 (P9215_10181).
- 3'-Phosphoadenylyl sulfate => Adenylyl sulfate. 3'-Phosphoadenylyl sulfate + H2O <=> Adenylyl sulfate + Orthophosphate (R00508, EC 3.1.3.7). Catalysed by 3'(2'), 5'-bisphosphate nucleotidase: cysQ (P9215_14061).
- O-Succinyl-L-homoserine + Hydrogen sulfide => Succinate + L-Homocysteine. O-Succinyl-L-homoserine + Hydrogen sulfide <=> L-Homocysteine + Succinate (R01288, EC 2.5.1.48). Catalysed by cystathionine gamma-synthase: P9215_04841, metB (P9215_04851).
- L-Homoserine => O-Succinyl-L-homoserine. Succinyl-CoA + L-Homoserine <=> CoA + O-Succinyl-L-homoserine (R01777, EC 2.3.1.46). Catalysed by homoserine O-succinyltransferase/O-acetyltransferase: metA (P9215_07261).

Modules complete in this genome:
- Cysteine biosynthesis, serine => cysteine (M00021)
- Assimilatory sulfate reduction, sulfate => H2S (M00176)
